One subsystem of SRR9220400.asm1 (Gibbons-Lab/2021_microbiome_course_data), a genome-scale metabolic model of an organism or community that the file does not name: 18 reactions and 32 genes.
The model file names no subsystems; reactions are grouped by the subsystem or pathway that their identifiers have in BiGG, VMH, KEGG or MetaCyc, so a group may be only a fragment of its pathway.

1. Aminopropanol dehydrogenase reversible, EC 1.1.1.75, 2.3.1.37
   Aminoacetone + H+ + NADH <=> 1-Aminopropan-2-ol + NAD+  (cytosol)
   Genes: k141_71_116

2. Aspartate kinase, EC 2.7.2.4
   L-Aspartate + ATP <=> 4-Phospho-L-aspartate + ADP  (cytosol)
   Genes: k141_132_174 or k141_139_169 or k141_71_109

3. Aspartate-semialdehyde dehydrogenase, EC 1.2.1.11
   L-Aspartate 4-semialdehyde + NADP+ + Phosphate <=> 4-Phospho-L-aspartate + H+ + NADPH  (cytosol)
   Genes: k141_115_156 or k141_41_118

4. L-allo-threonine dehydrogenase, EC 1.1.1.381
   L-Allo-threonine + NADP+ <=> L-2-Amino-3-oxobutanoate + H+ + NADPH  (cytosol)
   Genes: k141_95_8

5. Homoserine dehydrogenase (NADPH), EC 1.1.1.3
   L-Homoserine + NADP+ <=> L-Aspartate 4-semialdehyde + H+ + NADPH  (cytosol)
   Genes: k141_139_169 or k141_71_109

6. Dihydrodipicolinate synthase
   L-Aspartate 4-semialdehyde + Pyruvate => 2,3-Dihydrodipicolinate + 2 H2O + H+  (cytosol)
   Genes: k141_115_30 or k141_174_12

7. Dihydrodipicolinate reductase (NADPH), EC 1.3.1.26
   2,3-Dihydrodipicolinate + H+ + NADPH => NADP+ + 2,3,4,5-Tetrahydrodipicolinate  (cytosol)
   Genes: k141_139_197

8. Tetrahydrodipicolinate succinylase, EC 2.3.1.117
   H2O + Succinyl-CoA + 2,3,4,5-Tetrahydrodipicolinate => CoA + N-Succinyl-2-L-amino-6-oxoheptanedioate  (cytosol)
   Genes: k141_139_327 or k141_154_35

9. Succinyldiaminopimelate transaminase, EC 2.6.1.17
   2-Oxoglutarate + N-Succinyl-LL-2,6-diaminoheptanedioate <=> L-Glutamate + N-Succinyl-2-L-amino-6-oxoheptanedioate  (cytosol)
   Genes: k141_108_339 or k141_115_110 or k141_130_137 or k141_23_12 or k141_26_51 or k141_41_192 or k141_82_20

10. Homoserine kinase, EC 2.7.1.39
   ATP + L-Homoserine => ADP + H+ + O-Phospho-L-homoserine  (cytosol)
   Genes: k141_139_170

11. Threonine synthase, EC 4.2.3.1
   H2O + O-Phospho-L-homoserine => Phosphate + L-Threonine  (cytosol)
   Genes: k141_139_171

12. Threonine aldolase, EC 4.1.2.48, 4.1.2.5
   L-Threonine => Acetaldehyde + Glycine  (cytosol)
   Genes: k141_0_103 or k141_152_75

13. Phospho-L-threonine phosphatase (periplasmic), EC 3.1.3
   H2O + L-Threonine O-3-phosphate => Phosphate + L-Threonine  (periplasm)
   Genes: k141_132_144 or k141_154_111

14. Succinyl-diaminopimelate desuccinylase, EC 3.5.1.18
   H2O + N-Succinyl-LL-2,6-diaminoheptanedioate => LL-2,6-Diaminoheptanedioate + Succinate  (cytosol)
   Genes: k141_108_116 or k141_115_37

15. Diaminopimelate epimerase, EC 5.1.1.7
   LL-2,6-Diaminoheptanedioate <=> Meso-2,6-Diaminoheptanedioate  (cytosol)
   Genes: k141_144_41

16. Diaminopimelate decarboxylase, EC 4.1.1.20
   Meso-2,6-Diaminoheptanedioate + H+ => CO2 + L-Lysine  (cytosol)
   Genes: k141_108_165

17. Lysine decarboxylase, EC 4.1.1.18
   H+ + L-Lysine => 1,5-Diaminopentane + CO2  (cytosol)
   Genes: k141_132_71 or k141_132_86 or k141_139_348

18. L-allo-Threonine Aldolase
   L-Allo-threonine => Acetaldehyde + Glycine  (cytosol)
   Genes: k141_0_103 or k141_152_75

Genes: k141_71_116, k141_115_156, k141_41_118, k141_132_174, k141_139_169, k141_71_109, k141_95_8, k141_108_165, k141_144_41, k141_139_197, k141_115_30, k141_174_12, k141_139_170, k141_132_71, k141_132_86, k141_139_348, k141_132_144, k141_154_111, k141_108_116, k141_115_37, k141_108_339, k141_115_110, k141_130_137, k141_23_12, k141_26_51, k141_41_192, k141_82_20, k141_139_327, k141_154_35, k141_0_103, k141_152_75, k141_139_171

Subsystem: Threonine and Lysine Metabolism